# Oxidative phosphorylation - Dactylosporangium vinaceum NRRL B-16293
KEGG pathway dmat00190
Organism: Dactylosporangium vinaceum NRRL B-16293 (Prokaryotes > Bacteria > Actinomycetota > Dactylosporangium)
Projected from a reference pathway through KEGG orthologs, so not all of it need apply to this organism.
Class: Metabolism > Energy metabolism

Reactions:
Succinate + Quinone => Fumarate + Hydroquinone. Quinone + Succinate <=> Hydroquinone + Fumarate (R02164, EC 1.3.5.1). Catalysed by succinate dehydrogenase flavoprotein subunit: Dmats_04735, Dmats_13610; succinate dehydrogenase iron-sulfur subunit: Dmats_04730, Dmats_13615.
Ubiquinone + NADH + H+ => Ubiquinol + NAD+. Ubiquinone + NADH + H+ + 4 H+ <=> Ubiquinol + NAD+ + 4 H+ (R11945, EC 7.1.1.2). Catalysed by NADH-quinone oxidoreductase subunit A: Dmats_00930, ndhC (Dmats_03580); NADH-quinone oxidoreductase subunit B: Dmats_00935, Dmats_44635; NADH-quinone oxidoreductase subunit C: Dmats_00940; NADH-quinone oxidoreductase subunit D: Dmats_00945, Dmats_02890; NADH-quinone oxidoreductase subunit E: nuoE (Dmats_00950); NADH-quinone oxidoreductase subunit F: nuoF (Dmats_00955); NADH-quinone oxidoreductase subunit G: Dmats_00960; NADH-quinone oxidoreductase subunit H: nuoH (Dmats_00965), Dmats_44645; NADH-quinone oxidoreductase subunit I: nuoI (Dmats_00970), Dmats_44570; NADH-quinone oxidoreductase subunit J: Dmats_00975, Dmats_44575; NADH-quinone oxidoreductase subunit K: nuoK (Dmats_00980), nuoK (Dmats_44585); NADH-quinone oxidoreductase subunit L: nuoL (Dmats_00985), Dmats_44590; NADH-quinone oxidoreductase subunit M: Dmats_00990, Dmats_44595; NADH-quinone oxidoreductase subunit N: nuoN (Dmats_00995).

Other genes on the map:
Dmats_09145: cytochrome ubiquinol oxidase subunit I [K00425; EC 7.1.1.7]
Dmats_09410: cytochrome ubiquinol oxidase subunit I [K00425; EC 7.1.1.7]
Dmats_28095: cytochrome ubiquinol oxidase subunit I [K00425; EC 7.1.1.7]
Dmats_09405: cytochrome d ubiquinol oxidase subunit II [K00426; EC 7.1.1.7]
cydB (Dmats_28090): cytochrome d ubiquinol oxidase subunit II [K00426; EC 7.1.1.7]
Dmats_07615: RNA degradosome polyphosphate kinase [K00937; EC 2.7.4.1]
Dmats_02745: inorganic diphosphatase [K01507; EC 3.6.1.1]
atpB (Dmats_06865): F-type H+-transporting ATPase subunit a [K02108]
atpE (Dmats_06870): F-type H+-transporting ATPase subunit c [K02110]
atpA (Dmats_06885): F0F1 ATP synthase subunit alpha [K02111; EC 7.1.2.2, 7.2.2.1]
atpD (Dmats_06895): F0F1 ATP synthase subunit beta [K02112; EC 7.1.2.2, 7.2.2.1]
Dmats_27385: V-type ATP synthase subunit A [K02117; EC 7.1.2.2, 7.2.2.1]
Dmats_27390: V-type ATP synthase subunit B [K02118]
Dmats_09700: heme o synthase [K02257; EC 2.5.1.141]
Dmats_09775: heme A synthase [K02259; EC 1.17.99.9]
ctaD (Dmats_21725): cytochrome c oxidase subunit I [K02274; EC 7.1.1.9]
ctaD (Dmats_32300): cytochrome c oxidase subunit I [K02274; EC 7.1.1.9]
ctaD (Dmats_42715): cytochrome c oxidase subunit I [K02274; EC 7.1.1.9]
coxB (Dmats_39380): cytochrome c oxidase subunit II [K02275; EC 7.1.1.9]
Dmats_39340: heme-copper oxidase subunit III [K02276; EC 7.1.1.9]
Dmats_42880: FAD-dependent oxidoreductase [K03885; EC 1.6.5.9]
Dmats_43730: NAD(P)\/FAD-dependent oxidoreductase [K03885; EC 1.6.5.9]
Dmats_46990: NAD(P)\/FAD-dependent oxidoreductase [K03885; EC 1.6.5.9]
Dmats_39335: c-type cytochrome [K03889; EC 7.1.1.8]
Dmats_39330: Rieske 2Fe-2S domain-containing protein [K03890; EC 7.1.1.8]
Dmats_27095: ubiquinol-cytochrome c reductase cytochrome b subunit [K03891; EC 7.1.1.8]
Dmats_32330: ubiquinol-cytochrome c reductase cytochrome b subunit [K03891; EC 7.1.1.8]
Dmats_39325: ubiquinol-cytochrome c reductase cytochrome b subunit [K03891; EC 7.1.1.8]
ppk2 (Dmats_31105): polyphosphate kinase 2 [K22468; EC 2.7.4.34]
Dmats_39375: cytochrome c oxidase subunit 4 [K27109; EC 7.1.1.9]

Modules complete in this genome:
NADH:quinone oxidoreductase, prokaryotes (M00144)
Cytochrome bc1 complex respiratory unit (M00151)
Cytochrome c oxidase, prokaryotes (M00155)
F-type ATPase, prokaryotes and chloroplasts (M00157)
